Lactobacillus parabuchneri strain DSM 15352 (Tjmoutinho/Lactobacillus): Pantothenate and CoA biosynthesis
Organism: Lentilactobacillus parabuchneri
11 reactions and 9 genes.
The model file names no subsystems; reactions are grouped by the subsystem or pathway that their identifiers have in BiGG, VMH, KEGG or MetaCyc, so a group may be only a fragment of its pathway.

reaction | equation | compartment | EC | gene rule | PMID
CoA:apo-[acyl-carrier-protein] pantetheinephosphotransferase | CoA + apo-ACP ⇌ Adenosine 3-5-bisphosphate + ACP | cytosol | 2.7.8.-, 2.7.8.7 | 152331_._3_._peg_._1714 | -
ATP:pantothenate 4'-phosphotransferase | ATP + PAN ⇌ ADP + H+ + 4-phosphopantothenate | cytosol | 2.7.1.33 | 152331_._3_._peg_._1778 or 152331_._3_._peg_._1778 | -
(R)-4'-Phosphopantothenate:L-cysteine ligase | CTP + L-Cysteine + 4-phosphopantothenate → PPi + CMP + 2 H+ + (R)-4'-Phosphopantothenoyl-L-cysteine | cytosol | 6.3.2.5 | 152331_._3_._peg_._433 | -
ATP:pantothenate 4'-phosphotransferase | ATP + N-Pantothenoylcysteine ⇌ ADP + H+ + (R)-4'-Phosphopantothenoyl-L-cysteine | cytosol | 2.7.1.33 | 152331_._3_._peg_._1778 | -
N-[(R)-4'-Phosphopantothenoyl]-L-cysteine carboxy-lyase | H+ + (R)-4'-Phosphopantothenoyl-L-cysteine → CO2 + Phosphopantetheine | cytosol | 4.1.1.36 | 152331_._3_._peg_._433 and 152331_._3_._peg_._433 | -
ATP:pantetheine-4'-phosphate adenylyltransferase | ATP + Phosphopantetheine ⇌ PPi + Dephospho-CoA | cytosol | 2.7.7.3 | 152331_._3_._peg_._1148 | -
ATP:dephospho-CoA 3'-phosphotransferase | ATP + Dephospho-CoA → ADP + CoA + H+ | cytosol | 2.7.1.24 | 152331_._3_._peg_._921 | -
ATP:pantothenate 4'-phosphotransferase | ATP + Pantetheine ⇌ ADP + H+ + Phosphopantetheine | cytosol | 2.7.1.33, 2.7.1.34 | 152331_._3_._peg_._1778 | -
(R)-4'-Phosphopantothenate:L-cysteine ligase | ATP + L-Cysteine + 4-phosphopantothenate → PPi + AMP + 2 H+ + (R)-4'-Phosphopantothenoyl-L-cysteine | cytosol | 6.3.2.5, 6.3.2.51 | 152331_._3_._peg_._433 | -
(R)-Pantoate:NADP+ 2-oxidoreductase | NADP + Pantoate ⇌ NADPH + H+ + 2-Dehydropantoate | cytosol | 1.1.1.169 | (152331_._3_._peg_._116 or 152331_._3_._peg_._1477 or 152331_._3_._peg_._2103) or (152331_._3_._peg_._116 or 152331_._3_._peg_._1477 or 152331_._3_._peg_._2103) | -
5,10-Methylenetetrahydrofolate:3-methyl-2-oxobutanoate hydroxymethyltransferase | H2O + 3-Methyl-2-oxobutanoate + 5-10-Methylenetetrahydrofolate ⇌ Tetrahydrofolate + 2-Dehydropantoate | cytosol | 2.1.2.11 | 152331_._3_._peg_._2267 | -

Genes: 152331_._3_._peg_._433, 152331_._3_._peg_._921, 152331_._3_._peg_._1148, 152331_._3_._peg_._1714, 152331_._3_._peg_._1778, 152331_._3_._peg_._116, 152331_._3_._peg_._1477, 152331_._3_._peg_._2103, 152331_._3_._peg_._2267